A KEGG organism pathway
Organism: Bifidobacterium bifidum BGN4 (Prokaryotes > Bacteria > Actinomycetota > Bifidobacterium)
Derived from the reference map by orthology, which does not show that the pathway is active here.

## Reaction sequence 1 (genes listed for only part of it)
(1) 5-Phospho-alpha-D-ribose 1-diphosphate <=> 1-(5-Phospho-D-ribosyl)-ATP. 1-(5-Phospho-D-ribosyl)-ATP + Diphosphate <=> ATP + 5-Phospho-alpha-D-ribose 1-diphosphate (R01071, EC 2.4.2.17). Catalysed by ATP phosphoribosyltransferase: hisG (BBB_0922).
(2) 1-(5-Phospho-D-ribosyl)-ATP => Phosphoribosyl-AMP. 1-(5-Phospho-D-ribosyl)-ATP + H2O <=> Phosphoribosyl-AMP + Diphosphate (R04035, EC 3.6.1.31). Catalysed by phosphoribosyl-ATP pyrophosphohydrolase: hisE (BBB_0923).
(3) Phosphoribosyl-AMP => 5-(5-Phospho-D-ribosylaminoformimino)-1-(5-phosphoribosyl)-imidazole-4-carboxamide. Phosphoribosyl-AMP + H2O <=> 5-(5-Phospho-D-ribosylaminoformimino)-1-(5-phosphoribosyl)-imidazole-4-carboxamide (R04037, EC 3.5.4.19). Catalysed by phosphoribosyl-AMP cyclohydrolase: hisI (BBB_0988).
(4) 5-(5-Phospho-D-ribosylaminoformimino)-1-(5-phosphoribosyl)-imidazole-4-carboxamide <=> N-(5'-Phospho-D-1'-ribulosylformimino)-5-amino-1-(5''-phospho-D-ribosyl)-4-imidazolecarboxamide (R04640, EC 5.3.1.16). Catalysed by phosphoribosyl isomerase A: BBB_0510.
(5) N-(5'-Phospho-D-1'-ribulosylformimino)-5-amino-1-(5''-phospho-D-ribosyl)-4-imidazolecarboxamide => D-erythro-1-(Imidazol-4-yl)glycerol 3-phosphate. N-(5'-Phospho-D-1'-ribulosylformimino)-5-amino-1-(5''-phospho-D-ribosyl)-4-imidazolecarboxamide + L-Glutamine <=> D-erythro-1-(Imidazol-4-yl)glycerol 3-phosphate + 1-(5'-Phosphoribosyl)-5-amino-4-imidazolecarboxamide + L-Glutamate (R04558, EC 4.3.2.10). Catalysed by imidazole glycerol-phosphate synthase subunit HisF: hisF (BBB_0989); imidazole glycerol-phosphate synthase subunit HisH: hisH (BBB_0509).
(6) D-erythro-1-(Imidazol-4-yl)glycerol 3-phosphate => 3-(Imidazol-4-yl)-2-oxopropyl phosphate. D-erythro-1-(Imidazol-4-yl)glycerol 3-phosphate <=> 3-(Imidazol-4-yl)-2-oxopropyl phosphate + H2O (R03457, EC 4.2.1.19). Catalysed by imidazoleglycerol-phosphate dehydratase: hisB (BBB_0507).
(7) 3-(Imidazol-4-yl)-2-oxopropyl phosphate <=> L-Histidinol phosphate. L-Histidinol phosphate + 2-Oxoglutarate <=> 3-(Imidazol-4-yl)-2-oxopropyl phosphate + L-Glutamate (R03243, EC 2.6.1.9). Catalysed by histidinol-phosphate aminotransferase: hisC (BBB_0506).
(8) L-Histidinol phosphate => L-Histidinol. Reaction R03013. No gene is listed for this step.
(9) L-Histidinol => L-Histidinal. L-Histidinol + NAD+ <=> L-Histidinal + NADH + H+ (R03012, EC 1.1.1.23). Catalysed by histidinol dehydrogenase: hisD (BBB_0505).
(10) L-Histidinal => L-Histidine. L-Histidinal + H2O + NAD+ <=> L-Histidine + NADH + H+ (R01163, EC 1.1.1.23). Catalysed by histidinol dehydrogenase: hisD.

## Further reactions
Imidazole-4-acetaldehyde => Imidazole-4-acetate. Imidazole-4-acetaldehyde + NAD+ + H2O <=> Imidazole-4-acetate + NADH + H+ (R04065, EC 1.2.1.3). Catalysed by aldehyde dehydrogenase (NAD+): aldH (BBB_1346).

## Compounds on the reference map, across all species
L-Glutamate; 2-Oxoglutarate; L-Aspartate; 5-Phospho-alpha-D-ribose 1-diphosphate; L-Histidine; Carnosine; Histamine; N-Formimino-L-glutamate; Urocanate; L-Histidinol; N-Formyl-L-aspartate; N-Formyl-L-glutamate; L-Histidinol phosphate; N(pi)-Methyl-L-histidine; beta-Alanyl-N(pi)-methyl-L-histidine; 3-(Imidazol-4-yl)-2-oxopropyl phosphate; L-Histidinal; 1-(5-Phospho-D-ribosyl)-ATP; Phosphoribosyl-AMP; Imidazole-4-acetate; Imidazol-5-yl-pyruvate; N-Formimino-L-aspartate; 4-Imidazolone-5-propanoate; 1-(5-Phosphoribosyl)imidazole-4-acetate; D-erythro-1-(Imidazol-4-yl)glycerol 3-phosphate; 1-(5'-Phosphoribosyl)-5-amino-4-imidazolecarboxamide; 5-(5-Phospho-D-ribosylaminoformimino)-1-(5-phosphoribosyl)-imidazole-4-carboxamide; N-(5'-Phospho-D-1'-ribulosylformimino)-5-amino-1-(5''-phospho-D-ribosyl)-4-imidazolecarboxamide; N-Methylhistamine; Imidazole-4-acetaldehyde; (1-Ribosylimidazole)-4-acetate; 4-Imidazolone-5-acetate; 4-(beta-Acetylaminoethyl)imidazole; Hydantoin-5-propionate; Imidazole lactate; Ergothioneine; Thiourocanic acid; 4-Oxoglutaramate; Hercynine; Methylimidazole acetaldehyde; Methylimidazoleacetic acid; N-Carbamyl-L-glutamate; Isoglutamine; Formylisoglutamine; Dihydrourocanate; S-(Hercyn-2-yl)-L-cysteine S-oxide; gamma-L-Glutamyl-S-(hercyn-2-yl)-L-cysteine S-oxide

This pathway is Histidine metabolism - Bifidobacterium bifidum BGN4.
KEGG pathway bbf00340
Class: Metabolism > Amino acid metabolism

## Related pathways
Pentose phosphate pathway; Purine metabolism; Alanine, aspartate and glutamate metabolism
